Pentose and glucuronate interconversions in Homo sapiens
Subsystem of blankName (saracardoso/Metabolic_Models), a genome-scale metabolic model of Homo sapiens. It holds 15 reactions and 13 genes.

1. MAR04592, EC 1.1.1.21
   D-xylose + H+ + NADPH ⇌ NADP+ + xylitol  (cytosol)
   Genes: AKR1B1 or AKR1B10

2. MAR04591, EC 1.1.1.15
   NAD+ + xylitol → H+ + L-xylulose + NADH  (cytosol)
   Genes: PECR or MECR
   Evidence: PMID 13373783 Closed in the default model.

3. MAR04590, EC 1.1.1.10
   H+ + L-xylulose + NADPH → NADP+ + xylitol  (cytosol)
   Genes: DCXR
   Evidence: PMID 28341, 4397414, 6821187

4. MAR04593, EC 1.1.1.9
   NAD+ + xylitol → D-xylulose + H+ + NADH  (cytosol)
   Genes: SORD

5. MAR08342
   H+ + L-xylulose + NADH ⇌ L-arabitol + NAD+  (cytosol)

6. MAR08353
   3-dehydro-L-gulonate + H+ ⇌ CO2 + L-xylulose  (cytosol)

7. MAR04595, EC 2.7.1.17
   ADP + D-xylulose-5-phosphate + H+ → ATP + D-xylulose  (cytosol)
   Genes: XYLB Closed in the default model.

8. MAR08341, EC 1.1.1.21, 1.1.1.2
   H+ + L-arabinose + NADPH → L-arabitol + NADP+  (cytosol)
   Genes: AKR7A2 or AKR1B1 or AKR1A1

9. MAR08344
   glucuronate + H+ + NADPH ⇌ L-gulonate + NADP+  (endoplasmic reticulum)
   Genes: AKR1A1

10. MAR08352
   3-dehydro-L-gulonate + H+ + NADH ⇌ L-gulonate + NAD+  (cytosol)
   Genes: CRYL1

11. MAR06537, EC 1.1.1.2
   glucuronate + H+ + NADPH ⇌ L-gulonate + NADP+  (cytosol)
   Genes: AKR1A1
   Evidence: PMID 1748675

12. MAR08726
   ATP + D-ribulose → ADP + H+ + ribulose-5-phosphate  (cytosol)
   Genes: RBKS Closed in the default model.

13. MAR08727, EC 2.4.1.117
   H2O + UDP-glucuronate → D-glucuronate 1-phosphate + 2 H+ + UMP  (cytosol)
   Genes: ALG5 Closed in the default model.

14. MAR08728
   D-glucuronate 1-phosphate + H2O → glucuronate + Pi  (cytosol) Closed in the default model.

15. MAR08729, EC 4.1.1.35
   H2O + UDP-glucuronate → glucuronate + H+ + UDP  (cytosol)
   Genes: UXS1

Genes: DCXR, PECR, MECR, AKR1B1, AKR1B10, SORD, XYLB, AKR7A2, AKR1A1, CRYL1, RBKS, ALG5, UXS1